Efferocytosis - Vibrio cholerae O1 IEC224
KEGG pathway vci04148
Organism: Vibrio cholerae O1 IEC224 (Prokaryotes > Bacteria > other Gammaproteobacteria > Vibrio)
Genes are placed on KEGG's reference pathway by orthology. The organism may not use every step.
Class: Cellular Processes > Transport and catabolism

## Genes
* O3Y_18463: ornithine decarboxylase [K01581; EC 4.1.1.17]
* O3Y_02695: ubiquinol-cytochrome c reductase, iron-sulfur subunit [K00411; EC 7.1.1.8]
